One subsystem of Generated by homology with MetaCyc database (JunGeng/Microbiota-D3), a genome-scale metabolic model of Phocaeicola vulgatus ATCC 8482: 4 reactions and 4 genes.

reaction | equation | compartment | EC | gene rule | PMID
inosine monophosphate cyclohydrolase;IMP cyclohydrolase | IMP + H2O ⇌ 5-formamido-1-(5-phospho-D-ribosyl)-imidazole-4-carboxamide | system | 3.5.4.10 | purH [WP_005842744.1] or WP_011965266.1 | -
phosphoribosylaminoimidazolecarboxamide formyltransferase;AICAR transformylase;aminoimidazole carboxamide ribonucleotide formyltransferase | 5-amino-1-(5-phospho-D-ribosyl)imidazole-4-carboxamide + FORMYL-THF-GLU-N ⇌ 5-formamido-1-(5-phospho-D-ribosyl)-imidazole-4-carboxamide + H4PteGlun | system | 2.1.2.3 | purH [WP_005842744.1] or WP_011965266.1 | -
phosphoribosylaminoimidazole-succinocarboxamide synthase;phosphoribosylamidoimidazole-succinocarboxamide synthetase | ATP + L-aspartate + 5-amino-1-(5-phospho-D-ribosyl)imidazole-4-carboxylate → ADP + 5'-phosphoribosyl-4-(N-succinocarboxamide)-5-aminoimidazole + H+ + phosphate | system | 6.3.2.6 | BVU_RS12805 [WP_011965642.1] | -
adenylosuccinate lyase;SAICAR lyase;5'-phosphoribosyl-4-(N-succinocarboxamide)-5-aminoimidazole lyase | 5'-phosphoribosyl-4-(N-succinocarboxamide)-5-aminoimidazole ⇌ 5-amino-1-(5-phospho-D-ribosyl)imidazole-4-carboxamide + fumarate | system | 4.3.2.2 | purB [WP_005839180.1] | -

Genes: purH, WP_011965266.1, purB, BVU_RS12805

Subsystem: inosine-5'-phosphate biosynthesis I